Citrate cycle (TCA cycle) - Streptococcus pneumoniae gamPNI0373 (virulent serotype 1)
KEGG pathway spng00020
Organism: Streptococcus pneumoniae gamPNI0373 (virulent serotype 1) (Prokaryotes > Bacteria > Bacilli > Streptococcus)
Derived from the reference map by orthology, which does not show that the pathway is active here.
Class: Metabolism > Carbohydrate metabolism

[Pyruvate oxidation, pyruvate => acetyl-CoA (module M00307, complete in this genome)]
Step 1: Pyruvate + Thiamin diphosphate => 2-(alpha-Hydroxyethyl)thiamine diphosphate. Pyruvate + Thiamin diphosphate <=> 2-(alpha-Hydroxyethyl)thiamine diphosphate + CO2 (R00014, EC 1.2.4.1). Catalysed by pyruvate dehydrogenase E1 component subunit alpha: HMPREF1038_01032; pyruvate dehydrogenase E1 component subunit beta: HMPREF1038_01033.
Step 2: 2-(alpha-Hydroxyethyl)thiamine diphosphate + Enzyme N6-(lipoyl)lysine <=> [Dihydrolipoyllysine-residue acetyltransferase] S-acetyldihydrolipoyllysine + Thiamin diphosphate (R03270, EC 1.2.4.1). Catalysed by pyruvate dehydrogenase E1 component subunit alpha: HMPREF1038_01032; pyruvate dehydrogenase E1 component subunit beta: HMPREF1038_01033.
Step 3: [Dihydrolipoyllysine-residue acetyltransferase] S-acetyldihydrolipoyllysine <=> Acetyl-CoA + Enzyme N6-(dihydrolipoyl)lysine. Acetyl-CoA + Enzyme N6-(dihydrolipoyl)lysine <=> CoA + [Dihydrolipoyllysine-residue acetyltransferase] S-acetyldihydrolipoyllysine (R02569, EC 2.3.1.12). Catalysed by pyruvate dehydrogenase E2 component (dihydrolipoyllysine-residue acetyltransferase): HMPREF1038_01034.
- Alternative to steps 1-3: Pyruvate => Acetyl-CoA. Pyruvate + CoA + NAD+ <=> Acetyl-CoA + CO2 + NADH + H+ (R00209, EC 1.2.1.104). Catalysed by pyruvate dehydrogenase E1 component subunit alpha: HMPREF1038_01032; pyruvate dehydrogenase E1 component subunit beta: HMPREF1038_01033; dihydrolipoyl dehydrogenase: HMPREF1038_01035; pyruvate dehydrogenase E2 component (dihydrolipoyllysine-residue acetyltransferase): HMPREF1038_01034.
Step 4: Enzyme N6-(dihydrolipoyl)lysine <=> Enzyme N6-(lipoyl)lysine. Enzyme N6-(dihydrolipoyl)lysine + NAD+ <=> Enzyme N6-(lipoyl)lysine + NADH + H+ (R07618, EC 1.8.1.4). Catalysed by dihydrolipoyl dehydrogenase: HMPREF1038_01035.

[Modules complete in this genome]
- Pyruvate oxidation, pyruvate => acetyl-CoA (M00307)
